Pathway: Biosynthesis of secondary metabolites - Amycolatopsis carbonis (part 2 of 3)
KEGG pathway acab01110
Organism: Amycolatopsis carbonis (Prokaryotes > Bacteria > Actinomycetota > Amycolatopsis)
Derived from the reference map by orthology, which does not show that the pathway is active here.

[Trehalose biosynthesis, D-glucose-1P => trehalose (module M00565, partly present)]
6) 1-alpha-D-[(1->4)-alpha-D-Glucosyl](n-1)-alpha-D-glucopyranoside <=> alpha,alpha-Trehalose. 1-alpha-D-[(1->4)-alpha-D-Glucosyl](n-1)-alpha-D-glucopyranoside + H2O <=> alpha,alpha-Trehalose + Maltodextrin (R11256, EC 3.2.1.141). Catalysed by maltooligosyltrehalose trehalohydrolase: treZ (QRX50_28020).

[Phenylalanine biosynthesis, chorismate => phenylpyruvate => phenylalanine (module M00024, partly present)]
1) Chorismate <=> Prephenate (R01715, EC 5.4.99.5). Catalysed by chorismate mutase: QRX50_03580, QRX50_04305.
2) Prephenate <=> Phenylpyruvate. Prephenate <=> Phenylpyruvate + H2O + CO2 (R01373, EC 4.2.1.51, 4.2.1.91). Catalysed by cyclohexadienyl dehydratase: QRX50_13235; prephenate dehydratase: pheA (QRX50_07130).
3) Phenylpyruvate <=> L-Phenylalanine. L-Phenylalanine + 2-Oxoglutarate <=> Phenylpyruvate + L-Glutamate (R00694, EC 2.6.1.9). Catalysed by histidinol-phosphate aminotransferase: hisC, cobC, QRX50_45715.

[Ergothioneine biosynthesis, bacteria, histidine => ergothioneine (module M01062, partly present)]
1) L-Glutamate + L-Cysteine => gamma-L-Glutamyl-L-cysteine. ATP + L-Glutamate + L-Cysteine <=> ADP + Orthophosphate + gamma-L-Glutamyl-L-cysteine (R00894, EC 6.3.2.2). Catalysed by glutamate---cysteine ligase: QRX50_32135.
2) New starting compound: L-Histidine => Hercynine. L-Histidine + 3 S-Adenosyl-L-methionine + H+ <=> Hercynine + 3 S-Adenosyl-L-homocysteine (R01169, EC 2.1.1.44). Catalysed by L-histidine Nalpha-methyltransferase: egtD (QRX50_32150).
3) gamma-L-Glutamyl-L-cysteine + Hercynine => gamma-L-Glutamyl-S-(hercyn-2-yl)-L-cysteine S-oxide. Hercynine + gamma-L-Glutamyl-L-cysteine + Oxygen <=> gamma-L-Glutamyl-S-(hercyn-2-yl)-L-cysteine S-oxide + H2O (R11013, EC 1.14.99.50). Catalysed by gamma-glutamyl hercynylcysteine S-oxide synthase: egtB (QRX50_32140).
4) gamma-L-Glutamyl-S-(hercyn-2-yl)-L-cysteine S-oxide => S-(Hercyn-2-yl)-L-cysteine S-oxide. gamma-L-Glutamyl-S-(hercyn-2-yl)-L-cysteine S-oxide + H2O <=> S-(Hercyn-2-yl)-L-cysteine S-oxide + L-Glutamate (R11021, EC 3.5.1.118). Catalysed by gamma-glutamyl hercynylcysteine S-oxide hydrolase: egtC (QRX50_32145).
5) S-(Hercyn-2-yl)-L-cysteine S-oxide => Ergothioneine. Reaction R11023. No gene is listed for this step.

[Neocarzinostatin naphthoate moiety biosynthesis, malonyl-CoA => 2-hydroxy-5-methyl-1-naphthoate => 2-hydroxy-7-methoxy-5-methyl-1-naphthoyl-CoA (module M00830, partly present)]
1) Malonyl-CoA <=> 2-Hydroxy-5-methyl-1-naphthoate. Reaction R11125. No gene is listed for this step.
2) 2-Hydroxy-5-methyl-1-naphthoate <=> 2,7-Dihydroxy-5-methyl-1-naphthoate. 2-Hydroxy-5-methyl-1-naphthoate + 2 Reduced ferredoxin + 2 H+ + Oxygen <=> 2,7-Dihydroxy-5-methyl-1-naphthoate + 2 Oxidized ferredoxin + H2O (R10796, EC 1.14.15.31). Catalysed by 2-hydroxy-5-methyl-1-naphthoate 7-hydroxylase: QRX50_19095.
3) 2,7-Dihydroxy-5-methyl-1-naphthoate <=> 2-Hydroxy-7-methoxy-5-methyl-1-naphthoate. S-Adenosyl-L-methionine + 2,7-Dihydroxy-5-methyl-1-naphthoate <=> S-Adenosyl-L-homocysteine + 2-Hydroxy-7-methoxy-5-methyl-1-naphthoate (R10963, EC 2.1.1.303). Catalysed by 2,7-dihydroxy-5-methyl-1-naphthoate 7-O-methyltransferase: QRX50_08060.
4) 2-Hydroxy-7-methoxy-5-methyl-1-naphthoate <=> 2-Hydroxy-7-methoxy-5-methyl-1-naphthoyl-CoA. Reaction R10771. No gene is listed for this step.

[Zeaxanthin biosynthesis, lycopene => beta-carotene => zeaxanthin (module M01045, partly present)]
1) Lycopene <=> gamma-Carotene (R05341, EC 5.5.1.19). Catalysed by lycopene beta-cyclase: QRX50_42750.
2) gamma-Carotene <=> beta-Carotene (R03824, EC 5.5.1.19). Catalysed by lycopene beta-cyclase: QRX50_42750.
3) beta-Carotene <=> beta-Cryptoxanthin. Reaction R07558. No gene is listed for this step.
4) beta-Cryptoxanthin <=> Zeaxanthin. Reaction R07559. No gene is listed for this step.

[Further reactions]
  OPC8-CoA <=> trans-2-Enoyl-OPC8-CoA. OPC8-CoA + FAD <=> trans-2-Enoyl-OPC8-CoA + FADH2 (R07888, EC 1.3.3.6). Catalysed by acyl-CoA oxidase: QRX50_15010.
  3-Oxo-OPC8-CoA <=> OPC6-CoA. OPC6-CoA + Acetyl-CoA <=> CoA + 3-Oxo-OPC8-CoA (R07891, EC 2.3.1.16). Catalysed by acetyl-CoA acyltransferase: QRX50_29610, QRX50_33330, QRX50_39230, QRX50_43805.
  OPC6-CoA <=> trans-2-Enoyl-OPC6-CoA. OPC6-CoA + FAD <=> trans-2-Enoyl-OPC6-CoA + FADH2 (R07892, EC 1.3.3.6). Catalysed by acyl-CoA oxidase: QRX50_15010.
  3-Oxo-OPC6-CoA <=> OPC4-CoA. OPC4-CoA + Acetyl-CoA <=> CoA + 3-Oxo-OPC6-CoA (R07895, EC 2.3.1.16). Catalysed by acetyl-CoA acyltransferase: QRX50_29610, QRX50_33330, QRX50_39230, QRX50_43805.
  OPC4-CoA <=> trans-2-Enoyl-OPC4-CoA. OPC4-CoA + FAD <=> trans-2-Enoyl-OPC4-CoA + FADH2 (R07896, EC 1.3.3.6). Catalysed by acyl-CoA oxidase: QRX50_15010.
  3-Oxo-OPC4-CoA <=> (+)-7-Isojasmonic acid CoA. (+)-7-Isojasmonic acid CoA + Acetyl-CoA <=> CoA + 3-Oxo-OPC4-CoA (R07899, EC 2.3.1.16). Catalysed by acetyl-CoA acyltransferase: QRX50_29610, QRX50_33330, QRX50_39230, QRX50_43805.
  Acetyl-CoA <=> Acetoacetyl-CoA. 2 Acetyl-CoA <=> CoA + Acetoacetyl-CoA (R00238, EC 2.3.1.16, 2.3.1.9). Catalysed by acetyl-CoA C-acetyltransferase: QRX50_08725, QRX50_14890, QRX50_15900, QRX50_38870, QRX50_48540; acetyl-CoA acyltransferase: QRX50_29610, QRX50_33330, QRX50_39230, QRX50_43805.
  trans-Anhydromevalonate 5-phosphate <=> Isopentenyl phosphate. trans-Anhydromevalonate 5-phosphate <=> Isopentenyl phosphate + CO2 (R12895, EC 4.1.1.126). Catalysed by flavin prenyltransferase: QRX50_30815, QRX50_35670, QRX50_41225, QRX50_45350.
  5-Methylphenazine-1-carboxylate <=> Pyocyanine. 5-Methylphenazine-1-carboxylate + NADH + Oxygen <=> Pyocyanine + NAD+ + CO2 + H2O (R11346, EC 1.14.13.218). Catalysed by 5-methylphenazine-1-carboxylate 1-monooxygenase: QRX50_28655.
  2-Phosphoglycolate <=> Glycolate. 2-Phosphoglycolate + H2O <=> Glycolate + Orthophosphate (R01334, EC 3.1.3.18). Catalysed by phosphoglycolate phosphatase: QRX50_12560.
  Glycolate + Oxygen <=> Glyoxylate + Hydrogen peroxide (R00475, EC 1.1.3.15). Catalysed by glycolate dehydrogenase FAD-linked subunit: QRX50_09340, QRX50_15970, QRX50_18985, QRX50_26655; glycolate dehydrogenase FAD-binding subunit: QRX50_18990, QRX50_26640; glycolate dehydrogenase iron-sulfur subunit: QRX50_18995, QRX50_26635.
  Hydrogen peroxide <=> Oxygen. 2 Hydrogen peroxide <=> Oxygen + 2 H2O (R00009, EC 1.11.1.6). Catalysed by catalase: QRX50_18900, QRX50_33375, QRX50_40720.
  Glyoxylate + L-Glutamate <=> 2-Oxoglutarate + Glycine. Glycine + 2-Oxoglutarate <=> Glyoxylate + L-Glutamate (R00372, EC 2.6.1.-). Catalysed by 2-aminoadipate transaminase: QRX50_08175.
  Glycine <=> L-Serine. 5,10-Methylenetetrahydrofolate + Glycine + H2O <=> Tetrahydrofolate + L-Serine (R00945, EC 2.1.2.1). Catalysed by glycine hydroxymethyltransferase: glyA (QRX50_11340), glyA (QRX50_33835), glyA (QRX50_47590).
  Hydroxypyruvate <=> D-Glycerate. D-Glycerate + NAD+ <=> Hydroxypyruvate + NADH + H+ (R01388, EC 1.1.1.26). Catalysed by glyoxylate reductase: QRX50_47440.
  Glycine <=> Ammonia. Glycine + Tetrahydrofolate + NAD+ <=> 5,10-Methylenetetrahydrofolate + Ammonia + CO2 + NADH + H+ (R01221, EC 1.4.1.27). Catalysed by glycine cleavage system P protein (glycine dehydrogenase): gcvP (QRX50_47605); dihydrolipoyl dehydrogenase: lpdA (QRX50_21235), lpdA (QRX50_46105); glycine cleavage system T protein (aminomethyltransferase): gcvT (QRX50_47600); glycine cleavage system H protein: gcvH (QRX50_19055), gcvH (QRX50_32025), gcvH (QRX50_47595).
  4-Hydroxy-3-polyprenylbenzoate <=> 2-Polyprenylphenol. 2-Polyprenylphenol + CO2 <=> 4-Hydroxy-3-polyprenylbenzoate (R04985, EC 4.1.1.98). Catalysed by flavin prenyltransferase: QRX50_30815, QRX50_35670, QRX50_41225, QRX50_45350.
  2-Polyprenyl-6-hydroxyphenol <=> 2-Polyprenyl-6-methoxyphenol. 2-Polyprenyl-6-hydroxyphenol + S-Adenosyl-L-methionine <=> 2-Polyprenyl-6-methoxyphenol + S-Adenosyl-L-homocysteine (R08769, EC 2.1.1.222). Catalysed by 2-polyprenyl-6-hydroxyphenyl methylase / 3-demethylubiquinone-9 3-methyltransferase: QRX50_35210.
  2-Methoxy-6-all-trans-polyprenyl-1,4-benzoquinol <=> 5-Methoxy-2-methyl-3-(all-trans-polyprenyl)benzene-1,4-diol. S-Adenosyl-L-methionine + 2-Methoxy-6-all-trans-polyprenyl-1,4-benzoquinol <=> S-Adenosyl-L-homocysteine + 5-Methoxy-2-methyl-3-(all-trans-polyprenyl)benzene-1,4-diol (R09737, EC 2.1.1.201). Catalysed by demethylmenaquinone methyltransferase / 2-methoxy-6-polyprenyl-1,4-benzoquinol methylase: QRX50_04815.
  3-Demethylubiquinol <=> Ubiquinol. S-Adenosyl-L-methionine + 3-Demethylubiquinol <=> S-Adenosyl-L-homocysteine + Ubiquinol (R12657, EC 2.1.1.64). Catalysed by 2-polyprenyl-6-hydroxyphenyl methylase / 3-demethylubiquinone-9 3-methyltransferase: QRX50_35210.
  D-Fructose 6-phosphate <=> D-Mannose 6-phosphate. D-Mannose 6-phosphate <=> D-Fructose 6-phosphate (R00772, EC 5.3.1.8). Catalysed by mannose-6-phosphate isomerase: manA (QRX50_15400), QRX50_48480.
  D-Mannose 6-phosphate <=> D-Mannose 1-phosphate (R01818, EC 5.4.2.8). Catalysed by phosphomannomutase: QRX50_02995, QRX50_15385.
  D-Mannose 1-phosphate <=> GDP-mannose. GTP + D-Mannose 1-phosphate <=> Diphosphate + GDP-mannose (R00885, EC 2.7.7.13). Catalysed by mannose-1-phosphate guanylyltransferase: QRX50_02455.
  L-Galactose <=> L-Galactono-1,4-lactone. L-Galactose + NAD+ <=> L-Galactono-1,4-lactone + NADH + H+ (R07675, EC 1.1.1.122). Catalysed by D-threo-aldose 1-dehydrogenase: QRX50_47480.
  Anthranilate <=> Anthraniloyl-CoA. ATP + Anthranilate + CoA <=> AMP + Diphosphate + Anthraniloyl-CoA (R00982, EC 6.2.1.32). Catalysed by 2-aminobenzoate-CoA ligase: QRX50_41760.
  Indoleglycerol phosphate <=> Indole. Indoleglycerol phosphate <=> Indole + D-Glyceraldehyde 3-phosphate (R02340, EC 4.2.1.20). Catalysed by tryptophan synthase alpha chain: trpA; tryptophan synthase beta chain: trpB; tryptophan synthase beta chain: QRX50_20990.
  L-Methionine <=> S-Adenosyl-L-methionine. Orthophosphate + Diphosphate + S-Adenosyl-L-methionine <=> ATP + L-Methionine + H2O (R00177, EC 2.5.1.6). Catalysed by S-adenosylmethionine synthetase: metK (QRX50_43175).
  O-Phospho-L-serine <=> N-[(2S)-2-Amino-2-carboxyethyl]-L-glutamate. O-Phospho-L-serine + L-Glutamate <=> N-[(2S)-2-Amino-2-carboxyethyl]-L-glutamate + Orthophosphate (R11705, EC 2.5.1.140). Catalysed by N-(2-amino-2-carboxyethyl)-L-glutamate synthase: sbnA (QRX50_38060).
  dTDP-3-methyl-4-oxo-2,6-dideoxy-D-glucose <=> dTDP-3-methyl-4-oxo-2,6-dideoxy-L-allose (R08934, EC 5.1.3.-). Catalysed by 5-epimerase: rfbC (QRX50_15685).
  dTDP-4-oxo-2,6-dideoxy-D-allose <=> dTDP-4-oxo-2,6-dideoxy-L-mannose (R06433, EC 5.1.3.-). Catalysed by 5-epimerase: rfbC.
  dTDP-3-N,N-dimethylamino-2,3,6-trideoxy-4-keto-D-glucose <=> dTDP-3-N,N-dimethylamino-4-oxo-2,3,6-trideoxy-L-allose (R11046, EC 5.1.3.-). Catalysed by 5-epimerase: rfbC.
  (2S)-2-Nitrobutanedioate <=> Nitrite. (2S)-2-Nitrobutanedioate <=> Fumarate + Nitrite (R12947, EC 4.3.99.5). Catalysed by nitrosuccinate lyase: pcaB (QRX50_06060).
  delta-Carotene <=> alpha-Carotene (R06962, EC 5.5.1.19). Catalysed by lycopene beta-cyclase: QRX50_42750.
  Fe-coproporphyrin III <=> Heme. Fe-coproporphyrin III + 2 Hydrogen peroxide <=> Heme + 2 CO2 + 4 H2O (R11522, EC 1.3.98.5). Catalysed by hydrogen peroxide-dependent heme synthase: QRX50_43740.
  L-Arogenate <=> L-Phenylalanine. L-Arogenate <=> L-Phenylalanine + H2O + CO2 (R00691, EC 4.2.1.51, 4.2.1.91). Catalysed by cyclohexadienyl dehydratase: QRX50_13235; prephenate dehydratase: pheA.
  3-Dehydroshikimate <=> 3,4-Dihydroxybenzoate. 3-Dehydroshikimate <=> 3,4-Dihydroxybenzoate + H2O (R01627, EC 4.2.1.118). Catalysed by 3-dehydroshikimate dehydratase: QRX50_40945.
  Cadaverine => N-Hydroxycadaverine. Cadaverine + FADH2 + Oxygen <=> N-Hydroxycadaverine + FAD + H2O (R13598, EC 1.14.13.-). Catalysed by putrescine/cadaverine/1,3-diaminopropane N-hydroxylase: QRX50_43515.
  trans,trans-Farnesyl diphosphate <=> di-trans,poly-cis-Undecaprenyl diphosphate. trans,trans-Farnesyl diphosphate + 8 Isopentenyl diphosphate <=> di-trans,poly-cis-Undecaprenyl diphosphate + 8 Diphosphate (R06447, EC 2.5.1.31). Catalysed by undecaprenyl diphosphate synthase: QRX50_23085.
  trans,trans-Farnesyl diphosphate <=> (1E,4S,5E,7R)-Germacra-1(10),5-dien-11-ol. trans,trans-Farnesyl diphosphate + H2O <=> (1E,4S,5E,7R)-Germacra-1(10),5-dien-11-ol + Diphosphate (R07647, EC 4.2.3.22). Catalysed by germacradienol/geosmin synthase: QRX50_00860.
  (1E,4S,5E,7R)-Germacra-1(10),5-dien-11-ol <=> Geosmin. (1E,4S,5E,7R)-Germacra-1(10),5-dien-11-ol + H2O <=> Geosmin + Acetone (R09487, EC 4.1.99.16). Catalysed by germacradienol/geosmin synthase: QRX50_00860.
  Acyl-carrier protein + Malonyl-CoA <=> Malonyl-[acyl-carrier protein]. Malonyl-CoA + Acyl-carrier protein <=> CoA + Malonyl-[acyl-carrier protein] (R01626, EC 2.3.1.39). Catalysed by [acyl-carrier-protein] S-malonyltransferase: QRX50_46390.
  Ultra-long-chain mono-unsaturated trans-2-enoyl-[acyl-carrier protein] <=> Ultra-long-chain mono-unsaturated acyl-[acyl-carrier protein]. Ultra-long-chain mono-unsaturated acyl-[acyl-carrier protein] + NAD+ <=> Ultra-long-chain mono-unsaturated trans-2-enoyl-[acyl-carrier protein] + NADH + H+ (R13269, EC 1.3.1.118). Catalysed by meromycolic acid enoyl-[acyl-carrier protein] reductase: fabI (QRX50_32250).
  Ultra-long-chain di-unsaturated trans-2-enoyl-[acyl-carrier protein] <=> Ultra-long-chain di-unsaturated acyl-[acyl-carrier protein]. Ultra-long-chain di-unsaturated acyl-[acyl-carrier protein] + NAD+ <=> Ultra-long-chain di-unsaturated trans-2-enoyl-[acyl-carrier protein] + NADH + H+ (R13273, EC 1.3.1.118). Catalysed by meromycolic acid enoyl-[acyl-carrier protein] reductase: fabI.
  Acetyl-CoA <=> Malonyl-CoA. ATP + Acetyl-CoA + HCO3- <=> ADP + Orthophosphate + Malonyl-CoA (R00742, EC 6.4.1.2). Catalysed by acetyl-CoA/propionyl-CoA/long-chain acyl-CoA carboxylase, biotin carboxylase, biotin carboxyl carrier protein: QRX50_02850, QRX50_26375, QRX50_30385.
  Acetaldehyde <=> Acetate. Acetaldehyde + NAD+ + H2O <=> Acetate + NADH + H+ (R00710, EC 1.2.1.3). Catalysed by aldehyde dehydrogenase (NAD+): QRX50_00450, QRX50_03170, QRX50_09795, QRX50_25980, QRX50_27955, QRX50_29740, QRX50_38450.
  Acetate <=> Acetyl-CoA. ATP + Acetate + CoA <=> AMP + Diphosphate + Acetyl-CoA (R00235, EC 6.2.1.1). Catalysed by acetyl-CoA synthetase: acs (QRX50_11115), QRX50_32005, QRX50_42290.
  Propanoyl-CoA + Acetyl-CoA <=> 2-Methylacetoacetyl-CoA. Propanoyl-CoA + Acetyl-CoA <=> CoA + 2-Methylacetoacetyl-CoA (R00927, EC 2.3.1.16). Catalysed by acetyl-CoA acyltransferase: QRX50_29610, QRX50_33330, QRX50_39230, QRX50_43805.
  cis-beta-D-Glucosyl-2-hydroxycinnamate <=> cis-2-Hydroxycinnamate. cis-beta-D-Glucosyl-2-hydroxycinnamate + H2O <=> cis-2-Hydroxycinnamate + D-Glucose (R04998, EC 3.2.1.21). Catalysed by beta-glucosidase: QRX50_01085, QRX50_28785, QRX50_30915; beta-glucosidase: QRX50_07645, QRX50_13085, QRX50_14725, QRX50_14810.
  Malonyl-CoA <=> Dodecanoyl-[acyl-carrier protein]. Malonyl-CoA + Acetyl-CoA <=> Dodecanoyl-[acyl-carrier protein] (R11671). Catalysed by 3-oxoacyl-[acyl-carrier protein] reductase: QRX50_00495, QRX50_03770, QRX50_05885, QRX50_06985, QRX50_08730, QRX50_09500, QRX50_09810, QRX50_16330, QRX50_17065, QRX50_17355, QRX50_17545, QRX50_21700, QRX50_22230, QRX50_24390, QRX50_25020, QRX50_30390, QRX50_32245, QRX50_37025, QRX50_39055, QRX50_39125, QRX50_39225, QRX50_39685, QRX50_40115, fabG (QRX50_42310), QRX50_42415; [acyl-carrier-protein] S-malonyltransferase: QRX50_46390.
  Phosphoenolpyruvate + Glycerone <=> Pyruvate + Glycerone phosphate (R01012, EC 2.7.1.121). Catalysed by phosphoenolpyruvate---glycerone phosphotransferase subunit DhaK: dhaK (QRX50_16785).
  3-(O-Geranylgeranyl)-sn-glycerol 1-phosphate <=> 2,3-Bis-(O-geranylgeranyl)-sn-glycerol 1-phosphate. Geranylgeranyl diphosphate + 3-(O-Geranylgeranyl)-sn-glycerol 1-phosphate <=> Diphosphate + 2,3-Bis-(O-geranylgeranyl)-sn-glycerol 1-phosphate (R04520, EC 2.5.1.42). Catalysed by geranylgeranylglycerol-phosphate geranylgeranyltransferase: QRX50_28960.
  Pyruvate <=> Phosphoenolpyruvate. ATP + Pyruvate <=> ADP + Phosphoenolpyruvate (R00200, EC 2.7.1.40). Catalysed by pyruvate kinase: pyk (QRX50_44750).
  Pyruvate <=> Acetyl-CoA. Pyruvate + CoA + NAD+ <=> Acetyl-CoA + CO2 + NADH + H+ (R00209, EC 1.2.1.104). Catalysed by pyruvate dehydrogenase E1 component: QRX50_27970, aceE (QRX50_46350); dihydrolipoyl dehydrogenase: lpdA; pyruvate dehydrogenase E2 component (dihydrolipoyllysine-residue acetyltransferase): QRX50_05690, QRX50_39320, sucB (QRX50_46110).
  Pyruvate <=> Acetyl-CoA. 2 Reduced ferredoxin + Acetyl-CoA + CO2 + 2 H+ <=> 2 Oxidized ferredoxin + Pyruvate + CoA (R01196, EC 1.2.7.11). Catalysed by 2-oxoglutarate/2-oxoacid ferredoxin oxidoreductase subunit alpha: QRX50_04700; 2-oxoglutarate/2-oxoacid ferredoxin oxidoreductase subunit beta: QRX50_04705.
  Oxaloacetate <=> Phosphoenolpyruvate. GTP + Oxaloacetate <=> GDP + Phosphoenolpyruvate + CO2 (R00431, EC 4.1.1.32). Catalysed by phosphoenolpyruvate carboxykinase (GTP): QRX50_08650.
  Oxaloacetate <=> Phosphoenolpyruvate. ITP + Oxaloacetate <=> IDP + Phosphoenolpyruvate + CO2 (R00726, EC 4.1.1.32). Catalysed by phosphoenolpyruvate carboxykinase (GTP): QRX50_08650.
  4-Coumarate <=> 4-Hydroxystyrene. 4-Coumarate <=> 4-Hydroxystyrene + CO2 (R02952, EC 4.1.1.102). Catalysed by flavin prenyltransferase: QRX50_30815, QRX50_35670, QRX50_41225, QRX50_45350.
  Sinapyl alcohol <=> Syringyl lignin (R03919, EC 1.11.1.21). Catalysed by catalase-peroxidase: katG (QRX50_38135), katG (QRX50_39445).
  (S)-4-Hydroxymandelate <=> 4-Hydroxyphenylglyoxylate. (S)-4-Hydroxymandelate + Oxygen <=> 4-Hydroxyphenylglyoxylate + Hydrogen peroxide (R06633, EC 1.1.3.46). Catalysed by 4-hydroxymandelate oxidase: QRX50_03080.
  L-Tyrosine <=> 3-(4-Hydroxyphenyl)pyruvate. L-Tyrosine + 2-Oxoglutarate <=> 3-(4-Hydroxyphenyl)pyruvate + L-Glutamate (R00734, EC 2.6.1.9). Catalysed by histidinol-phosphate aminotransferase: hisC, cobC, QRX50_45715.
  Coniferyl alcohol <=> Guaiacyl lignin (R02596, EC 1.11.1.21). Catalysed by catalase-peroxidase: katG.
  4-Coumaryl alcohol <=> p-Hydroxyphenyl lignin (R04007, EC 1.11.1.21). Catalysed by catalase-peroxidase: katG.
  all-trans-Neurosporene <=> beta-Zeacarotene (R04801, EC 5.5.1.19). Catalysed by lycopene beta-cyclase: QRX50_42750.
  Isopentenyl diphosphate + Geranyl diphosphate <=> 2-cis,6-trans-Farnesyl diphosphate. Geranyl diphosphate + Isopentenyl diphosphate <=> 2-cis,6-trans-Farnesyl diphosphate + Diphosphate (R08528, EC 2.5.1.68). Catalysed by short-chain Z-isoprenyl diphosphate synthase: QRX50_15040.
  Dimethylallyl diphosphate <=> tRNA containing 6-isopentenyladenosine. Dimethylallyl diphosphate + tRNA adenine <=> Diphosphate + tRNA containing 6-isopentenyladenosine (R01122, EC 2.5.1.75). Catalysed by tRNA dimethylallyltransferase: miaA (QRX50_45135).
  Dimethylallyl diphosphate <=> 1-Hydroxy-2-methyl-2-butenyl 4-diphosphate. Dimethylallyl diphosphate + 2 Oxidized ferredoxin + H2O <=> 1-Hydroxy-2-methyl-2-butenyl 4-diphosphate + 2 Reduced ferredoxin + 2 H+ (R08210, EC 1.17.7.4). Catalysed by 4-hydroxy-3-methylbut-2-en-1-yl diphosphate reductase: QRX50_15185, ispH.
  Menaquinone <=> Menaquinol. Menaquinone + H+ + NADH <=> Menaquinol + NAD+ (R02964, EC 1.6.5.2). Catalysed by NAD(P)H dehydrogenase (quinone): QRX50_02775; NAD(P)H dehydrogenase (quinone): wrbA (QRX50_00335), wrbA (QRX50_25305); NAD(P)H dehydrogenase (quinone): QRX50_17390.
  Phenazine-1-carboxylate <=> 1-Hydroxyphenazine. Phenazine-1-carboxylate + NADH + Oxygen + H+ <=> 1-Hydroxyphenazine + NAD+ + CO2 + H2O (R11578, EC 1.14.13.218). Catalysed by 5-methylphenazine-1-carboxylate 1-monooxygenase: QRX50_28655.
  Phylloquinol <=> Phylloquinone. Phylloquinone + NADH + H+ <=> Phylloquinol + NAD+ (R03816, EC 1.6.5.2). Catalysed by NAD(P)H dehydrogenase (quinone): QRX50_02775; NAD(P)H dehydrogenase (quinone): wrbA; NAD(P)H dehydrogenase (quinone): QRX50_17390.
  Diacetyl <=> (S)-Acetoin. Diacetyl + NADH + H+ <=> (S)-Acetoin + NAD+ (R09078, EC 1.1.1.304). Catalysed by meso-butanediol dehydrogenase / (S,S)-butanediol dehydrogenase / diacetyl reductase: QRX50_24770.
  L-Valine <=> 3-Methyl-2-oxobutanoic acid. L-Valine + H2O + NAD+ <=> 3-Methyl-2-oxobutanoic acid + Ammonia + NADH + H+ (R01434, EC 1.4.1.23). Catalysed by valine dehydrogenase (NAD+): QRX50_21155.
  2-Oxoglutarate <=> Succinyl-CoA. 2 Reduced ferredoxin + Succinyl-CoA + CO2 + 2 H+ <=> 2 Oxidized ferredoxin + 2-Oxoglutarate + CoA (R01197, EC 1.2.7.11, 1.2.7.3). Catalysed by 2-oxoglutarate/2-oxoacid ferredoxin oxidoreductase subunit alpha: QRX50_04700; 2-oxoglutarate/2-oxoacid ferredoxin oxidoreductase subunit beta: QRX50_04705.
  2-Oxoglutarate <=> Succinyl-CoA. 2-Oxoglutarate + CoA + NAD+ <=> Succinyl-CoA + CO2 + NADH + H+ (R08549, EC 1.2.1.105). Catalysed by dihydrolipoyl dehydrogenase: lpdA; multifunctional 2-oxoglutarate metabolism enzyme: QRX50_15750.
  L-Glutamate <=> 2-Oxoglutarate. 2 L-Glutamate + NADP+ <=> L-Glutamine + 2-Oxoglutarate + NADPH + H+ (R00114, EC 1.4.1.13). Catalysed by glutamate synthase (NADPH) large chain: gltB (QRX50_20475), gltB (QRX50_45465); glutamate synthase (NADPH) small chain: QRX50_20470, QRX50_45460.
  L-Glutamate <=> L-Glutamyl 5-phosphate. ATP + L-Glutamate <=> ADP + L-Glutamyl 5-phosphate (R00239, EC 2.7.2.11). Catalysed by glutamate 5-kinase: proB (QRX50_22660).
  L-Glutamate <=> N-Acetyl-L-glutamate. Acetyl-CoA + L-Glutamate <=> CoA + N-Acetyl-L-glutamate (R00259, EC 2.3.1.1). Catalysed by amino-acid N-acetyltransferase: QRX50_25340; glutamate N-acetyltransferase / amino-acid N-acetyltransferase: argJ (QRX50_27520); N-acetylglutamate synthase: QRX50_02410.
  N-Acetyl-L-glutamate <=> N-Acetyl-L-glutamate 5-phosphate. ATP + N-Acetyl-L-glutamate <=> ADP + N-Acetyl-L-glutamate 5-phosphate (R02649, EC 2.7.2.8). Catalysed by acetylglutamate kinase: argB (QRX50_27525).
  L-Glutamate + L-Aspartate 4-semialdehyde <=> 2-Oxoglutarate + L-2,4-Diaminobutanoate (R06977, EC 2.6.1.76). Catalysed by diaminobutyrate-2-oxoglutarate transaminase: ectB (QRX50_12025).
  Links L-2,4-Diaminobutanoate and 1,3-Diaminopropane. L-2,4-Diaminobutanoate <=> 1,3-Diaminopropane + CO2 (R07650, EC 4.1.1.86). Catalysed by L-2,4-diaminobutyrate decarboxylase: QRX50_43520.
  Uroporphyrinogen I <=> Coproporphyrinogen I. Uroporphyrinogen I <=> Coproporphyrinogen I + 4 CO2 (R04972, EC 4.1.1.37). Catalysed by uroporphyrinogen decarboxylase: hemE.
  Coproporphyrinogen III <=> Coproporphyrin III. Coproporphyrinogen III + 3 Oxygen <=> Coproporphyrin III + 3 Hydrogen peroxide (R04178, EC 1.3.3.15). Catalysed by protoporphyrinogen/coproporphyrinogen III oxidase: hemG.
  Protoporphyrin <=> Magnesium protoporphyrin. ATP + Protoporphyrin + Magnesium cation + H2O <=> ADP + Orthophosphate + Magnesium protoporphyrin + 2 H+ (R03877, EC 6.6.1.1). Catalysed by magnesium chelatase subunit D: QRX50_20390; magnesium chelatase subunit I: QRX50_32275.
  Heme <=> Heme O. Heme + H2O + trans,trans-Farnesyl diphosphate <=> Heme O + Diphosphate (R07411, EC 2.5.1.141). Catalysed by heme o synthase: QRX50_42940.
  Heme O <=> Heme A. Heme O + H2O + 2 Acceptor <=> Heme A + 2 Reduced acceptor (R07412, EC 1.17.99.9). Catalysed by heme a synthase: QRX50_42860.
  Heme <=> Biliverdin. Heme + 6 Reduced ferredoxin + 3 Oxygen + 6 H+ <=> Biliverdin + Fe2+ + CO + 6 Oxidized ferredoxin + 3 H2O (R11579, EC 1.14.15.20). Catalysed by heme oxygenase (biliverdin-producing, ferredoxin): QRX50_12630.
  3-Phospho-D-glycerate <=> 3-Phospho-D-glyceroyl phosphate. ATP + 3-Phospho-D-glycerate <=> ADP + 3-Phospho-D-glyceroyl phosphate (R01512, EC 2.7.2.3). Catalysed by phosphoglycerate kinase: QRX50_42995.
  3-Phospho-D-glycerate <=> 3-Phosphonooxypyruvate. 3-Phospho-D-glycerate + NAD+ <=> 3-Phosphonooxypyruvate + NADH + H+ (R01513, EC 1.1.1.95). Catalysed by D-3-phosphoglycerate dehydrogenase / 2-oxoglutarate reductase: serA (QRX50_48015).
  L-Serine <=> Pyruvate. L-Serine <=> Pyruvate + Ammonia (R00220, EC 4.3.1.17, 4.3.1.19). Catalysed by L-serine dehydratase: QRX50_47580; threonine dehydratase: QRX50_10650, QRX50_12100, ilvA (QRX50_14925), QRX50_40015, QRX50_40030, ilvA (QRX50_48270).
  L-Serine <=> O-Phospho-L-serine. O-Phospho-L-serine + H2O <=> L-Serine + Orthophosphate (R00582, EC 3.1.3.3). Catalysed by phosphoserine phosphatase: serB (QRX50_16865).
  O-Phospho-L-serine <=> 3-Phosphonooxypyruvate. O-Phospho-L-serine + 2-Oxoglutarate <=> 3-Phosphonooxypyruvate + L-Glutamate (R04173, EC 2.6.1.52). Catalysed by phosphoserine aminotransferase: serC (QRX50_12665).
  L-Serine <=> L-Cysteine. L-Serine + Hydrogen sulfide <=> L-Cysteine + H2O (R00891, EC 4.2.1.22). Catalysed by cystathionine beta-synthase: QRX50_14895.
  L-Serine <=> L-Cystathionine. L-Serine + L-Homocysteine <=> L-Cystathionine + H2O (R01290, EC 4.2.1.22). Catalysed by cystathionine beta-synthase: QRX50_14895.
  L-Homocysteine <=> L-Methionine. 5-Methyltetrahydrofolate + L-Homocysteine <=> Tetrahydrofolate + L-Methionine (R00946, EC 2.1.1.13). Catalysed by 5-methyltetrahydrofolate--homocysteine methyltransferase: metH (QRX50_41795).
  2-(2'-Methylthio)ethylmalic acid <=> 3-(2'-Methylthio)ethylmalic acid (R08620, EC 4.2.1.170). Catalysed by 3-isopropylmalate/(R)-2-methylmalate dehydratase large subunit: QRX50_42065, QRX50_42070, leuC.
  2-Oxo-5-methylthiopentanoic acid <=> Homomethionine. 2-Oxo-5-methylthiopentanoic acid + L-Amino acid <=> Homomethionine + 2-Oxo acid (R08622, EC 2.6.1.-). Catalysed by branched-chain amino acid aminotransferase: QRX50_46070.
  L-Homocysteine <=> L-Methionine. 5-Methyltetrahydropteroyltri-L-glutamate + L-Homocysteine <=> Tetrahydropteroyltri-L-glutamate + L-Methionine (R04405, EC 2.1.1.14). Catalysed by 5-methyltetrahydropteroyltriglutamate--homocysteine methyltransferase: metE (QRX50_42645).
  D-Glycerate <=> 2-Phospho-D-glycerate. D-Glycerate + ATP <=> 2-Phospho-D-glycerate + ADP (R08572, EC 2.7.1.165). Catalysed by glycerate 2-kinase: QRX50_17535, QRX50_47445; glycerate 2-kinase: QRX50_37065.
  2-Phospho-D-glycerate <=> Phosphoenolpyruvate. 2-Phospho-D-glycerate <=> Phosphoenolpyruvate + H2O (R00658, EC 4.2.1.11). Catalysed by enolase 1/2/3: eno (QRX50_14210), eno (QRX50_41105).
  2-Phospho-D-glycerate <=> 3-Phospho-D-glycerate (R01518, EC 5.4.2.11). Catalysed by 2,3-bisphosphoglycerate-dependent phosphoglycerate mutase: QRX50_05170, QRX50_37815, QRX50_49150.
  Ammonia <=> L-Glutamine. L-Glutamine + H2O <=> L-Glutamate + Ammonia (R00256, EC 3.5.1.2, 6.3.5.5). Catalysed by glutaminase: QRX50_26250; carbamoyl-phosphate synthase large subunit: carB; carbamoyl-phosphate synthase small subunit: carA; phosphoribosylformylglycinamidine synthase subunit PurQ / glutaminase: purQ (QRX50_09880).
  L-Proline <=> (S)-1-Pyrroline-5-carboxylate. L-Proline + NAD+ <=> (S)-1-Pyrroline-5-carboxylate + NADH + H+ (R01248, EC 1.5.1.2). Catalysed by pyrroline-5-carboxylate reductase: proC (QRX50_05115), QRX50_32765, proC (QRX50_39775).
  L-Proline <=> (S)-1-Pyrroline-5-carboxylate. L-Proline + NADP+ <=> (S)-1-Pyrroline-5-carboxylate + NADPH + H+ (R01251, EC 1.5.1.2). Catalysed by pyrroline-5-carboxylate reductase: proC, QRX50_32765.
  L-Proline <=> (S)-1-Pyrroline-5-carboxylate. L-Proline + Quinone <=> (S)-1-Pyrroline-5-carboxylate + Hydroquinone (R01253, EC 1.5.5.2). Catalysed by proline dehydrogenase: QRX50_43645.
  ATP + Glycerol <=> ADP + sn-Glycerol 3-phosphate (R00847, EC 2.7.1.30). Catalysed by glycerol kinase: glpK (QRX50_02890).
  Links sn-Glycerol 3-phosphate and Glycerol. sn-Glycerol 3-phosphate + H2O <=> Glycerol + Orthophosphate (R00841, EC 3.1.3.21). Catalysed by glycerol-1-phosphatase: QRX50_27585.
  Links D-Glyceraldehyde and D-Glycerate. D-Glyceraldehyde + NAD+ + H2O <=> D-Glycerate + NADH + H+ (R01752, EC 1.2.1.3). Catalysed by aldehyde dehydrogenase (NAD+): QRX50_00450, QRX50_03170, QRX50_09795, QRX50_25980, QRX50_27955, QRX50_29740, QRX50_38450.
  CDP-diacylglycerol <=> Phosphatidylserine. CDP-diacylglycerol + L-Serine <=> CMP + Phosphatidylserine (R01800, EC 2.7.8.8). Catalysed by CDP-diacylglycerol---serine O-phosphatidyltransferase: pssA (QRX50_12205).
  Phosphatidylserine <=> Phosphatidylethanolamine. Phosphatidylserine <=> Phosphatidylethanolamine + CO2 (R02055, EC 4.1.1.65). Catalysed by phosphatidylserine decarboxylase: QRX50_12210.
  Phosphatidate <=> CDP-diacylglycerol. CTP + Phosphatidate <=> Diphosphate + CDP-diacylglycerol (R01799, EC 2.7.7.41). Catalysed by phosphatidate cytidylyltransferase: QRX50_46845.
  Phosphatidate <=> 1-Acyl-sn-glycerol 3-phosphate. Phosphatidate + CoA <=> 1-Acyl-sn-glycerol 3-phosphate + Acyl-CoA (R02241, EC 2.3.1.51). Catalysed by 1-acyl-sn-glycerol-3-phosphate acyltransferase: QRX50_02325, QRX50_27745, QRX50_44805.
  Phosphatidylcholine <=> 1,2-Diacyl-sn-glycerol. Phosphatidylcholine + H2O <=> 1,2-Diacyl-sn-glycerol + Choline phosphate (R01312, EC 3.1.4.3). Catalysed by phospholipase C: QRX50_00435, QRX50_07435, QRX50_10460, QRX50_11865, QRX50_13150, QRX50_17575, QRX50_30885, QRX50_32170, QRX50_37400, QRX50_39980.
  1,2-Diacyl-sn-glycerol <=> Phosphatidate. ATP + 1,2-Diacyl-sn-glycerol <=> ADP + Phosphatidate (R02240, EC 2.7.1.107). Catalysed by diacylglycerol kinase (ATP): QRX50_32500.
  Links Triacylglycerol and 1,2-Diacyl-sn-glycerol. Triacylglycerol + CoA <=> 1,2-Diacyl-sn-glycerol + Acyl-CoA (R02251, EC 2.3.1.20). Catalysed by wax synthase / diacylglycerol O-acyltransferase: QRX50_15535, QRX50_16055, QRX50_44540.
  Phosphatidylethanolamine <=> 1,2-Diacyl-sn-glycerol. Phosphatidylethanolamine + H2O <=> 1,2-Diacyl-sn-glycerol + Ethanolamine phosphate (R02052, EC 3.1.4.3). Catalysed by phospholipase C: QRX50_00435, QRX50_07435, QRX50_10460, QRX50_11865, QRX50_13150, QRX50_17575, QRX50_30885, QRX50_32170, QRX50_37400, QRX50_39980.
  Phosphatidylethanolamine <=> Phosphatidyl-N-methylethanolamine. S-Adenosyl-L-methionine + Phosphatidylethanolamine <=> S-Adenosyl-L-homocysteine + Phosphatidyl-N-methylethanolamine (R02056, EC 2.1.1.17). Catalysed by phosphatidylethanolamine/phosphatidyl-N-methylethanolamine N-methyltransferase: QRX50_14060.
  Phosphatidyl-N-methylethanolamine <=> Phosphatidyl-N-dimethylethanolamine. S-Adenosyl-L-methionine + Phosphatidyl-N-methylethanolamine <=> S-Adenosyl-L-homocysteine + Phosphatidyl-N-dimethylethanolamine (R03424, EC 2.1.1.71). Catalysed by phosphatidylethanolamine/phosphatidyl-N-methylethanolamine N-methyltransferase: QRX50_14060.
  Phosphatidyl-N-dimethylethanolamine <=> Phosphatidylcholine. S-Adenosyl-L-methionine + Phosphatidyl-N-dimethylethanolamine <=> S-Adenosyl-L-homocysteine + Phosphatidylcholine (R01320, EC 2.1.1.71). Catalysed by phosphatidylethanolamine/phosphatidyl-N-methylethanolamine N-methyltransferase: QRX50_14060.
  ADP <=> ATP. ATP + NDP <=> ADP + Nucleoside triphosphate (R00331, EC 2.7.4.6). Catalysed by nucleoside-diphosphate kinase: ndk (QRX50_22465).
  L-Ornithine <=> L-Glutamate 5-semialdehyde. L-Ornithine + 2-Oxoglutarate <=> L-Glutamate 5-semialdehyde + L-Glutamate (R00667, EC 2.6.1.13). Catalysed by ornithine--oxo-acid transaminase: rocD (QRX50_18330), rocD (QRX50_43550).
  L-Glutamate 5-semialdehyde <=> L-Glutamyl 5-phosphate. L-Glutamate 5-semialdehyde + Orthophosphate + NADP+ <=> L-Glutamyl 5-phosphate + NADPH + H+ (R03313, EC 1.2.1.41). Catalysed by glutamate-5-semialdehyde dehydrogenase: QRX50_20300.
